One subsystem of AGORA2 Escherichia coli FDA506, a genome-scale metabolic model of Escherichia coli FDA506, version 2.01: 3 reactions and 7 genes.

1. 3-Sulfoalanine Carboxy-Lyase, EC 4.1.1.15, 4.1.1.29
   L-cysteate(1-) + H+ -> CO2 + Taurine  (cytosol)
   Genes: WP_000978640.1 or WP_001295380.1

2. L-arginine:taurine amidinotransferase
   L-arginine + Taurine <-> Ornithine + Taurocyamine  (cytosol)
   Genes: BE93_RS07815 or BE93_RS00415 or BE93_RS22350 or BE93_RS18080

3. Hypotaurine:NAD+ Oxidoreductase
   H2O + Hypotaurine + NAD+ <-> H+ + NADH + Taurine  (cytosol)
   Genes: WP_000160811.1

Genes: WP_000978640.1, WP_001295380.1, BE93_RS07815, BE93_RS00415, BE93_RS22350, BE93_RS18080, WP_000160811.1

Subsystem: Taurine and hypotaurine metabolism